SRR9206123.asm1 (Gibbons-Lab/2021_microbiome_course_data): Membrane Lipid Metabolism
Organism: an organism or community that the file does not name
13 reactions and 9 genes.
The model file names no subsystems; reactions are grouped by the subsystem or pathway that their identifiers have in BiGG, VMH, KEGG or MetaCyc, so a group may be only a fragment of its pathway.

1. Acetyl-CoA C-acyltransferase (hexanoyl-CoA) (r) (ACACT3r), EC 2.3.1.9
   Acetyl-CoA + Hexanoyl-CoA (n-C6:0CoA) <-> 3-Oxooctanoyl-CoA + CoA  (cytosol)

2. Acetyl-CoA carboxylase (ACCOAC), EC 6.4.1.2
   Acetyl-CoA + ATP + Bicarbonate -> ADP + H+ + Malonyl CoA + Phosphate  (cytosol)
   Genes: k141_42_102 or k141_42_104 or k141_42_39 or (k141_42_102 and k141_46_406)

3. Malonyl-CoA-ACP transacylase (MCOATA), EC 2.3.1.-, 2.3.1.0, 2.3.1.39, 2.3.1.85, 2.3.1.86
   Acyl carrier protein + Malonyl CoA <-> CoA + Malonyl-[acyl-carrier protein]  (cytosol)
   Genes: k141_58_61 or (k141_58_61 and k141_7_21)

4. Acyl-CoA dehydrogenase (hexanoyl-CoA) (ACOAD2f), EC 1.3.99.3
   FAD + Hexanoyl-CoA (n-C6:0CoA) <-> FADH2 + Trans-Hex-2-enoyl-CoA  (cytosol)
   Genes: k141_42_154

5. Acyl-CoA dehydrogenase (octanoyl-CoA) (ACOAD3f), EC 1.3.3.6, 1.3.8.7, 1.3.8.8, 1.3.99.-, 1.3.99.3
   FAD + Octanoyl-CoA (n-C8:0CoA) <-> FADH2 + Trans-Oct-2-enoyl-CoA  (cytosol)
   Genes: k141_42_154

6. Acyl-CoA dehydrogenase (decanoyl-CoA) (ACOAD4f), EC 1.3.99.3
   Decanoyl-CoA (n-C10:0CoA) + FAD <-> Trans-Dec-2-enoyl-CoA + FADH2  (cytosol)
   Genes: k141_42_154

7. Acyl-CoA dehydrogenase (dodecanoyl-CoA) (ACOAD5f), EC 1.3.3.6, 1.3.8.7, 1.3.8.8, 1.3.99.-, 1.3.99.3
   Dodecanoyl-CoA (n-C12:0CoA) + FAD <-> Trans-Dodec-2-enoyl-CoA + FADH2  (cytosol)
   Genes: k141_42_154

8. Acyl-CoA dehydrogenase (tetradecanoyl-CoA) (ACOAD6f), EC 1.3.3.6, 1.3.8.7, 1.3.8.8, 1.3.8.9, 1.3.99.-, 1.3.99.3
   FAD + Tetradecanoyl-CoA (n-C14:0CoA) <-> FADH2 + Trans-Tetradec-2-enoyl-CoA  (cytosol)
   Genes: k141_42_154

9. 3-cis-2-trans-enoyl-CoA isomerase (CTECOAI6), EC 5.3.3.8
   Tetradecenoyl-CoA (n-C14:1CoA) <-> Trans-Tetradec-2-enoyl-CoA  (cytosol)

10. Acyl-CoA dehydrogenase (hexadecanoyl-CoA) (ACOAD7f), EC 1.3.3.6, 1.3.8.7, 1.3.8.8, 1.3.8.9, 1.3.99.-, 1.3.99.3
   FAD + Palmitoyl-CoA (n-C16:0CoA) <-> FADH2 + Trans-Hexadec-2-enoyl-CoA  (cytosol)
   Genes: k141_42_154

11. Acyl-CoA dehydrogenase (octadecanoyl-CoA) (ACOAD8f)
   FAD + Stearoyl-CoA (n-C18:0CoA) <-> FADH2 + Trans-Octadec-2-enoyl-CoA  (cytosol)
   Genes: k141_42_154

12. Acyl-CoA dehydrogenase (butanoyl-CoA) (ACOAD1f), EC 1.3.3.6, 1.3.8.1, 1.3.8.7, 1.3.99.-, 1.3.99.3
   Butanoyl-CoA + FAD -> Crotonoyl-CoA + FADH2  (cytosol)
   Genes: k141_42_154

13. Acyl-CoA dehydrogenase (butanoyl-CoA) (ACOAD1fr)
   Crotonoyl-CoA + FADH2 -> Butanoyl-CoA + FAD  (cytosol)
   Genes: k141_42_154 or k141_42_155 or k141_42_156